Peptide metabolism in Staphylococcus aureus subsp aureus M013
Subsystem of AGORA2 Staphylococcus aureus subsp aureus M013, a genome-scale metabolic model of Staphylococcus aureus subsp aureus M013, version 2.01. It holds 18 reactions and 3 genes.

1. Hydrolysis of L-alanyl-L-aspartate (ALAASP1c), EC 3.4.11.23
   L-alanyl-L-aspartate + H2O ⇌ L-alanine + L-aspartate  (cytosol)
   Genes: M013TW_RS09890 or M013TW_RS04435 or M013TW_RS07925

2. Hydrolysis of L-alanyl-L-glutamine (ALAGLN1c), EC 3.4.11.23
   L-alanyl-L-glutamine + H2O ⇌ L-alanine + L-glutamine  (cytosol)
   Genes: M013TW_RS09890 or M013TW_RS04435 or M013TW_RS07925

3. Hydrolysis of L-alanyl-L-glutamate (ALAGLU1c), EC 3.4.11.23
   L-alanyl-L-glutamate + H2O ⇌ L-alanine + L-glutamate  (cytosol)
   Genes: M013TW_RS09890 or M013TW_RS04435 or M013TW_RS07925

4. Hydrolysis of L-alanylglycine (ALAGLY1c), EC 3.4.11.23
   L-alanylglycine + H2O ⇌ L-alanine + Glycine  (cytosol)
   Genes: M013TW_RS09890 or M013TW_RS04435 or M013TW_RS07925

5. Hydrolysis of L-alanyl-L-histidine (ALAHIS1c), EC 3.4.11.23
   L-alanyl-L-histidine + H2O ⇌ L-alanine + L-histidine  (cytosol)
   Genes: M013TW_RS09890 or M013TW_RS04435 or M013TW_RS07925

6. Hydrolysis of L-alanyl-L-leucine (ALALEU1c), EC 3.4.11.23
   L-alanyl-L-leucine + H2O ⇌ L-alanine + L-leucine  (cytosol)
   Genes: M013TW_RS09890 or M013TW_RS04435 or M013TW_RS07925

7. Hydrolysis of L-alanyl-L-threonine (ALATHR1c), EC 3.4.11.23
   L-alanyl-L-threonine + H2O ⇌ L-alanine + L-threonine  (cytosol)
   Genes: M013TW_RS09890 or M013TW_RS04435 or M013TW_RS07925

8. Hydrolysis of L-methionyl-L-alanine (METALA1c), EC 3.4.11.23
   H2O + L-methionyl-L-alanine ⇌ L-alanine + L-methionine  (cytosol)
   Genes: M013TW_RS09890 or M013TW_RS04435 or M013TW_RS07925

9. Hydrolysis of Glycyl-L-methionine (GLYMET1c), EC 3.4.11.23
   Glycyl-L-methionine + H2O ⇌ Glycine + L-methionine  (cytosol)
   Genes: M013TW_RS09890 or M013TW_RS04435 or M013TW_RS07925

10. Hydrolysis of Glycyl-L-asparagine (GLYASN1c), EC 3.4.11.23
   Glycyl-L-asparagine + H2O ⇌ L-asparagine + Glycine  (cytosol)
   Genes: M013TW_RS09890 or M013TW_RS04435 or M013TW_RS07925

11. Hydrolysis of Glycyl-L-aspartate (GLYASP1c), EC 3.4.11.23
   Glycyl-L-aspartate + H2O ⇌ L-aspartate + Glycine  (cytosol)
   Genes: M013TW_RS09890 or M013TW_RS04435 or M013TW_RS07925

12. Hydrolysis of Glycyl-L-glutamine (GLYGLN1c), EC 3.4.11.23
   Glycyl-L-glutamine + H2O ⇌ L-glutamine + Glycine  (cytosol)
   Genes: M013TW_RS09890 or M013TW_RS04435 or M013TW_RS07925

13. Hydrolysis of Glycyl-L-glutamate (GLYGLU1c), EC 3.4.11.23
   Glycyl-L-glutamate + H2O ⇌ L-glutamate + Glycine  (cytosol)
   Genes: M013TW_RS09890 or M013TW_RS04435 or M013TW_RS07925

14. Hydrolysis of Glycylleucine (GLYLEUHYDROc), EC 3.4.11.2
   Glycylleucine + H2O ⇌ Glycine + L-leucine  (cytosol)
   Genes: M013TW_RS09890 or M013TW_RS04435 or M013TW_RS07925

15. Hydrolysis of Glycylphenylalanine (GLYPHEHYc), EC 3.4.11.2
   Glycylphenylalanine + H2O ⇌ Glycine + L-phenylalanine  (cytosol)
   Genes: M013TW_RS09890 or M013TW_RS04435 or M013TW_RS07925

16. Hydrolysis of Prolylglycine (GLYPROPRO1c), EC 3.4.13.18
   Glycylproline + H2O ⇌ Glycine + L-proline  (cytosol)
   Genes: M013TW_RS09890 or M013TW_RS04435 or M013TW_RS07925

17. Hydrolysis of Glycyl-L-tyrosine (GLYTYR1c), EC 3.4.11.23
   Glycyl-L-tyrosine + H2O ⇌ Glycine + L-tyrosine  (cytosol)
   Genes: M013TW_RS09890 or M013TW_RS04435 or M013TW_RS07925

18. Gly-Cys aminopeptidase (AMPTASEGC)
   Gly-Cys + H2O → L-cysteine + Glycine  (cytosol)
   Genes: M013TW_RS09890 or M013TW_RS04435 or M013TW_RS07925